Escherichia coli str. K-12 substr. MG1655 (brsynth/rpExtractSink): seed:Chitin and N-acetylglucosamine utilization/Chitobiose to N acetylglucosamine6P
Organism: Escherichia coli K-12
3 reactions and 3 genes.
The model file names no subsystems; reactions are grouped by the subsystem or pathway that their identifiers have in BiGG, VMH, KEGG or MetaCyc, so a group may be only a fragment of its pathway.

1. R7333F617, EC 2.7.1.59
   N-acetyl-D-glucosamine + ATP -> H(+) + N-acetyl-D-glucosamine 6-phosphate + ADP  (cytoplasm)
   Genes: NAGK_ECOLI

2. RA2C43FB6, EC 3.5.1.25
   H2O + N-acetyl-D-glucosamine 6-phosphate -> acetate + D-glucosamine 6-phosphate  (cytoplasm)
   Genes: NAGA_ECOLI

3. RDA5A35C1, EC 3.5.99.6
   H2O + D-glucosamine 6-phosphate -> NH4(+) + D-fructose 6-phosphate  (cytoplasm)
   Genes: NAGB_ECOLI